AGORA2 Streptococcus mitis SK564: Miscellaneous
Organism: Streptococcus mitis SK564
6 reactions and 9 genes.

1. D-Glyceraldehyde 3-phosphate phosphatase (GLYALDPP)
   L-arginine + Glyceraldehyde 3-phosphate ⇌ proton + L-N2-(2-Carboxyethyl)arginine + hydrogenphosphate  (cytosol)
   Genes: WP_000358019.1 or SMSK564_RS08045 or SMSK564_RS06010 or WP_001227090.1

2. Carboxylic Acid Dissociation (H2CO3D), EC 4.2.1.1
   Carbon dioxide + Water ⇌ proton + Bicarbonate  (cytosol)
   Genes: SMSK564_RS09560 or WP_004236873.1

3. alcohol:NAD+ oxidoreductase (OHNADOR)
   2-Hydroxymethylnaphthalene + Nicotinamide adenine dinucleotide ⇌ 2-Naphthaldehyde + proton + Nicotinamide adenine dinucleotide - reduced  (cytosol)
   Genes: WP_000649458.1 or SMSK564_RS08480 or SMSK564_RS08640

4. alcohol:NAD+ oxidoreductase (OHOR)
   1-Hydroxymethylnaphthalene + Nicotinamide adenine dinucleotide ⇌ 1-Naphthaldehyde + proton + Nicotinamide adenine dinucleotide - reduced  (cytosol)
   Genes: SMSK564_RS08640 or SMSK564_RS08480 or WP_000649458.1

5. primary_alcohol:NAD+ oxidoreductase (POHNADOR)
   Primary alcohol + Nicotinamide adenine dinucleotide ⇌ Aldehyde + proton + Nicotinamide adenine dinucleotide - reduced  (cytosol)
   Genes: WP_000649458.1 or SMSK564_RS08480 or SMSK564_RS08640

6. Secondary_alcohol:NAD+ oxidoreductase (SOHOR)
   Secondary alcohol + Nicotinamide adenine dinucleotide ⇌ proton + Ketone + Nicotinamide adenine dinucleotide - reduced  (cytosol)
   Genes: SMSK564_RS08480 or SMSK564_RS08640 or WP_000649458.1